Pentose and glucuronate interconversions in an organism or community that the file does not name
Subsystem of SRR9275023.asm1 (Gibbons-Lab/2021_microbiome_course_data), a genome-scale metabolic model of an organism or community that the file does not name. It holds 7 reactions and 3 genes.
The model file names no subsystems; reactions are grouped by the subsystem or pathway that their identifiers have in BiGG, VMH, KEGG or MetaCyc, so a group may be only a fragment of its pathway.

1. Alpha-N-arabinofuranosidase (ABFA)
   Alpha-L-Arabinan (3 subunits) + 2 H2O -> 3 L-Arabinose  (extracellular space)
   Genes: k141_72_5
   MetaNetX MNXR95166

2. D-arabinitol transport in via proton symporter (ABTpp2)
   D-Arabitol [extracellular space] + H+ [extracellular space] -> D-Arabitol [cytosol] + H+ [cytosol]
   Genes: k141_70_58
   MetaNetX MNXR95189

3. D-arabitol dehydrogenase (ABTDG), EC 1.1.1.11
   D-Arabitol + NAD+ <-> H+ + NADH + D-Xylulose  (cytosol)
   Rhea 17921, 17922; KEGG R05604; MetaNetX MNXR95188

4. Arabinose reductase (ARABR), EC 1.1.1.2, 1.1.1.21
   L-Arabinose + H+ + NADPH -> L Arabinitol + NADP+  (cytosol)
   Genes: k141_55_1
   MetaNetX MNXR95911

5. Ribitol transport in via proton symporter (Rbtt2)
   H+ [extracellular space] + Ribitol [extracellular space] -> H+ [cytosol] + Ribitol [cytosol]
   Genes: k141_70_58
   MetaNetX MNXR104121

6. Ribitol dehydrogenase (RBTDG), EC 1.1.1.56
   NAD+ + Ribitol <-> H+ + NADH + D-Ribulose  (cytosol)
   Rhea 20053, 20054; KEGG R01895; MetaNetX MNXR103437

7. D-ribulokinase (D-ribulose) (RBK_Dr), EC 2.7.1.16, 2.7.1.47
   ATP + D-Ribulose -> ADP + H+ + D-Ribulose 5-phosphate  (cytosol)
   Rhea 17601, 17602; KEGG R01526; MetaNetX MNXR103432

Genes: k141_72_5, k141_70_58, k141_55_1